Biotin metabolism in Escherichia coli KTE8
Subsystem of AGORA2 Escherichia coli KTE8, a genome-scale metabolic model of Escherichia coli KTE8, version 2.01. It holds 19 reactions and 12 genes.

reaction | equation | compartment | EC | gene rule | PMID
8-amino-7-oxononanoate synthase | L-alanine + proton + Pimeloyl-CoA <-> 8-Amino-7-oxononanoate + Carbon dioxide + Coenzyme A | cytosol | 2.3.1.47 | - | -
adenosylmethionine-8-amino-7-oxononanoate transaminase | 8-Amino-7-oxononanoate + S-Adenosyl-L-methionine <-> S-Adenosyl-4-methylthio-2-oxobutanoate + 7,8-Diaminononanoate | cytosol | 2.6.1.62 | 1169328.3.840.peg | -
dethiobiotin synthase | ATP + Carbon dioxide + 7,8-Diaminononanoate -> ADP + Dethiobiotin + 3 proton + hydrogenphosphate | cytosol | 6.3.3.3 | 1169328.3.1751.peg or 1169328.3.844.peg | -
Biotin synthase | S-Adenosyl-L-methionine + Dethiobiotin + Sulfur -> Biotin + 5-Deoxyadenosine + proton + L-methionine | cytosol | 2.8.1.6 | 1169328.3.841.peg | -
Biotin-amide amidohydrolase | Biotin amide + Water <-> Biotin + Ammonium | cytosol | - | WCI_RS02775 or WP_001298411.1 | -
Biotin sulfoxide reductase | d-biotin d-sulfoxide + proton + Nicotinamide adenine dinucleotide - reduced -> Biotin + Water + Nicotinamide adenine dinucleotide | cytosol | 1.-.-.- | WCI_RS04905 | -
Biotin sulfoxide reductase | d-biotin d-sulfoxide + proton + Nicotinamide adenine dinucleotide phosphate - reduced -> Biotin + Water + Nicotinamide adenine dinucleotide phosphate | cytosol | 1.-.-.- | WCI_RS04905 | -
biotin-carboxyl-carrier-protein:carbon-dioxide ligase (ADP-forming) | Holocarboxylase (biotin covalent bound to Lys residue of apoC) + ATP + Bicarbonate -> ADP + Carboxybiotin-carboxyl-carrier protein + proton + hydrogenphosphate | cytosol | - | (WCI_RS06435 and WCI_RS02680 and unknown gene and WCI_RS06440) or WP_000815579.1 | -
Biotinidase (Biotin) | Biocytin + Water -> Biotin + L-lysine | cytosol | 3.5.1.12 | WCI_RS02775 or WP_001298411.1 | -
Malonyl-CoA methyltransferase BioC | S-Adenosyl-L-methionine + Malonyl-CoA -> S-Adenosyl-L-homocysteine + Malonyl-CoA methyl ester | cytosol | 2.1.1.197 | - | -
Malonyl-CoA condensation catalyzed by FabH | proton + Malonyl-[acyl-carrier protein] + Malonyl-CoA methyl ester -> 3-ketoglutaryl-ACP methyl ester + Carbon dioxide + Coenzyme A | cytosol | - | - | -
3-ketoacyl-ACP-reductase (FabG) | 3-ketoglutaryl-ACP methyl ester + proton + Nicotinamide adenine dinucleotide phosphate - reduced -> 3-hydroxyglutaryl-ACP methyl ester + Nicotinamide adenine dinucleotide phosphate | cytosol | - | - | -
3-hydroxyacyl-ACP-dehydratase (FabZ) | 3-hydroxyglutaryl-ACP methyl ester -> Enoylglutaryl-ACP methyl ester + Water | cytosol | - | - | -
Enoyl-ACP-reductase (FabI) | Enoylglutaryl-ACP methyl ester + proton + Nicotinamide adenine dinucleotide phosphate - reduced -> Glutaryl-ACP methyl ester + Nicotinamide adenine dinucleotide phosphate | cytosol | - | - | -
Glutaryl-ACP condensation catalyzed by FabB or FabF | Glutaryl-ACP methyl ester + proton + Malonyl-[acyl-carrier protein] -> 3-ketopimeloyl-ACP methyl ester + acyl carrier protein + Carbon dioxide | cytosol | - | - | -
3-ketoacyl-ACP-reductase (FabG) | 3-ketopimeloyl-ACP methyl ester + proton + Nicotinamide adenine dinucleotide phosphate - reduced -> 3-hydroxypimeloyl-ACP methyl ester + Nicotinamide adenine dinucleotide phosphate | cytosol | - | - | -
3-hydroxyacyl-ACP-dehydratase (FabZ) | 3-hydroxypimeloyl-ACP methyl ester -> Enoylpimeloyl-ACP methyl ester + Water | cytosol | - | - | -
Enoyl-ACP-reductase (FabI) | Enoylpimeloyl-ACP methyl ester + proton + Nicotinamide adenine dinucleotide phosphate - reduced -> Nicotinamide adenine dinucleotide phosphate + Pimeloyl-ACP methyl ester | cytosol | - | - | -
Cleavage of ester from pimeloyl-ACP methyl ester (BioH) | Water + Pimeloyl-ACP methyl ester -> proton + methanol + Pimeloyl-ACP | cytosol | 3.1.1.85 | 1169328.3.3801_4.peg | -